One subsystem of AGORA2 Bacillus cereus Rock1 15, a genome-scale metabolic model of Bacillus cereus Rock1 15, version 2.01: 17 reactions and 35 genes.

1. 3-aminobutyryl-CoA ammonia-lyase, EC 4.3.1.14
   L-3-Aminobutyryl-CoA + H+ → crotonoyl-CoA(4-) + Ammonium  (cytosol)
   Genes: WP_000658538.1
   MetaNetX MNXR93777

2. Lysine biosynthesis AAA pathway 2/AcetylCoA to Lysine
   N2-Acetyl-L-aminoadipyl-delta-phosphate + NADPH → N2-Acetyl-L-aminoadipate semialdehyde + NADP+ + phosphate  (cytosol)
   Genes: BCERE0018_RS10930 or BCERE0018_RS17995 or WP_000591712.1 or WP_000414846.1
   MetaNetX MNXR22677

3. N2-(D-1-carboxylethyl)-L-lysine:NADP+ oxidoreductase (L-lysine-forming)
   H2O + Lysopine + NADP+ ⇌ H+ + L-lysine + NADPH + Pyruvate  (cytosol)
   Genes: WP_000956253.1 or WP_000027249.1 or BCERE0018_RS14465 or WP_000360723.1 or BCERE0018_RS00925 or BCERE0018_RS13830 or WP_001041291.1 or BCERE0018_RS19710

4. Lysine 2,3-aminomutase (EC 5.4.3.2)
   L-lysine ⇌ (3S)-3,6-Diaminohexanoate  (cytosol)
   Genes: WP_000902142.1 or BCERE0018_RS10375
   MetaNetX MNXR3345

5. lysine decarboxylase, EC 4.1.1.18
   H+ + L-lysine → 1,5-Diaminopentane + CO2  (cytosol)
   Genes: BCERE0018_RS18805 or WP_000084899.1 or WP_001075304.1
   MetaNetX MNXR3346

6. L-lysine:oxygen 6-oxidoreductase (deaminating)
   H2O + L-lysine + O2 → L-allysine + Hydrogen peroxide + Ammonium  (cytosol)
   Genes: BCERE0018_RS13090

7. N6-(L-1,3-Dicarboxypropyl)-L-lysine:NAD+ oxidoreductase
   H2O + NAD+ + L-saccharopinate(1-) ⇌ L-allysine + L-glutamate + H+ + NADH  (cytosol)
   Genes: WP_000862163.1
   MetaNetX MNXR70279

8. L,L-diaminopimelate aminotransferase (irreversible)
   L-glutamate + H2O + H+ + 2,3,4,5-Tetrahydrodipicolinate → LL-2,6-Diaminoheptanedioate + 2-Oxoglutarate  (cytosol)
   Genes: 526982.3.5157.peg

9. diaminopimelate epimerase, EC 5.1.1.7
   LL-2,6-Diaminoheptanedioate ⇌ meso-2,6-Diaminoheptanedioate  (cytosol)
   Genes: WP_000361288.1 or BCERE0018_RS23860 or WP_000077405.1
   MetaNetX MNXR1432

10. diaminopimelate decarboxylase, EC 4.1.1.20
   meso-2,6-Diaminoheptanedioate + H+ → CO2 + L-lysine  (cytosol)
   Genes: 526982.3.3785_21.peg or 526982.3.4207_21.peg
   MetaNetX MNXR1430

11. Acetyl-L,L-diaminopimelate aminotransferase, EC 2.6.1.-
   2-Oxoglutarate + N6-Acetyl-LL-2,6-diaminoheptanedioate ⇌ N Acetyl L 2 amino 6 oxopimelate + L-glutamate  (cytosol)
   Genes: 526982.3.5156.peg
   MetaNetX MNXR36038

12. 4-hydroxy-tetrahydrodipicolinate synthase
   L-Aspartate 4-semialdehyde + Pyruvate ⇌ 4-hydroxy-tetrahydrodipicolinate + H2O + H+  (cytosol)
   Genes: 526982.3.4971.peg

13. 4-hydroxy-tetrahydrodipicolinate reductase
   4-hydroxy-tetrahydrodipicolinate + H+ + NADH ⇌ H2O + NAD+ + 2,3,4,5-Tetrahydrodipicolinate  (cytosol)
   Genes: 526982.3.2698.peg

14. D-2,6-Diaminohexanoic acid 5,6-aminomutase
   D-lysine ⇌ 2,5-Diaminohexanoate  (cytosol)
   Genes: WP_000712943.1 or WP_001011863.1

15. N-acetyl-L,L-diaminopimelate deacetylase irreversible
   H2O + N6-Acetyl-LL-2,6-diaminoheptanedioate → LL-2,6-Diaminoheptanedioate + Acetate  (cytosol)
   Genes: 526982.3.247_17.peg

16. D-Lysine:2-oxocarboxylate aminotransferase
   2-Oxocarboxylate + D-lysine ⇌ 6-amino-2-oxohexanoic acid + D-Amino acid + H+  (cytosol)
   Genes: WP_000312927.1 or WP_000643833.1

17. rxn01421
   2-oxoadipate(2-) + NAD+ + Ammonium ⇌ 2-aminomuconate(2-) + H2O + H+ + NADH  (cytosol)
   Genes: WP_000259553.1

Genes: 526982.3.5157.peg, WP_000658538.1, 526982.3.2698.peg, 526982.3.4971.peg, BCERE0018_RS10930, BCERE0018_RS17995, WP_000591712.1, WP_000414846.1, 526982.3.5156.peg, WP_000956253.1, WP_000027249.1, BCERE0018_RS14465, WP_000360723.1, BCERE0018_RS00925, BCERE0018_RS13830, WP_001041291.1, BCERE0018_RS19710, WP_000712943.1, WP_001011863.1, 526982.3.247_17.peg, 526982.3.3785_21.peg, 526982.3.4207_21.peg, WP_000361288.1, BCERE0018_RS23860, WP_000077405.1, WP_000312927.1, WP_000643833.1, WP_000902142.1, BCERE0018_RS10375, BCERE0018_RS18805, WP_000084899.1, WP_001075304.1, BCERE0018_RS13090, WP_000862163.1, WP_000259553.1

Subsystem: Lysine metabolism